A KEGG organism pathway
Organism: Polynucleobacter sp. HIN6 (Prokaryotes > Bacteria > Betaproteobacteria > Polynucleobacter)
Genes are placed on KEGG's reference pathway by orthology. The organism may not use every step.
Only part of this genome's gene assignments is listed here.

Reactions
* L-Glutamine => Ammonia + L-Glutamate. L-Glutamine + H2O <=> L-Glutamate + Ammonia (R00256, EC 6.3.5.5). Catalysed by carbamoyl-phosphate synthase large subunit: carB (PHIN6_11640).
* L-Glutamine => Carbamoyl phosphate. 2 ATP + L-Glutamine + HCO3- + H2O <=> 2 ADP + Orthophosphate + L-Glutamate + Carbamoyl phosphate (R00575, EC 6.3.5.5). Catalysed by carbamoyl-phosphate synthase large subunit: carB.

This pathway is Alanine, aspartate and glutamate metabolism - Polynucleobacter sp. HIN6.
KEGG pathway polh00250
Class: Metabolism > Amino acid metabolism
